Phospholipid Metabolism in Saccharomyces cerevisiae S288C
Subsystem of Results_151012_glucose_0.25_iMM904_NADcorrected_1127_FTHFLm (tlawrence3/Tasmanian-Devil), a genome-scale metabolic model of Saccharomyces cerevisiae S288C. It holds 5 reactions and 5 genes.
The model file names no subsystems; reactions are grouped by the subsystem or pathway that their identifiers have in BiGG, VMH, KEGG or MetaCyc, so a group may be only a fragment of its pathway.

reaction | equation | compartment | EC | gene rule | PMID
R_PLBP1I_SCe: Phospholipase B  phosphatidylinositol   yeast specific  extracellular | H2O + 0.005 phosphatidyl 1D myo inositol yeast specific → 0.02 Decanoate n C100 + 0.06 Dodecanoate n C120 + 0.5 sn Glycero 3 phospho 1 inositol + H + 0.27 Hexadecanoate n C160 + 0.17 Hexadecenoate n C161 + 0.05 octadecanoate n C180 + 0.24 octadecenoate n C181 + 0.09 octadecadienoate n C182 + 0.1 tetradecanoate n C140 | extracellular space | - | PLB1 or PLB2 or PLB3 | -
R_PLBPC_SCe: Phospholipase B  phosphatidylcholine   yeast specific  extracellular | H2O + 0.005 Phosphatidylcholine yeast specific → 0.02 Decanoate n C100 + 0.06 Dodecanoate n C120 + 0.5 sn Glycero 3 phosphocholine + H + 0.27 Hexadecanoate n C160 + 0.17 Hexadecenoate n C161 + 0.05 octadecanoate n C180 + 0.24 octadecenoate n C181 + 0.09 octadecadienoate n C182 + 0.1 tetradecanoate n C140 | extracellular space | - | PLB2 or PLB1 | -
R_PLD_SC: Phospholipase D  yeast specific | H2O + 0.01 Phosphatidylcholine yeast specific → Choline + H + 0.01 Phosphatidate yeast specific | cytosol | - | SPO14 | -
R_PMI12346PS: 5 diphosphoinositol 1 2 3 4 6 pentakisphosphate synthase | ATP + myo Inositol hexakisphosphate → ADP + 5 Diphosphoinositol pentakisphosphate | cytosol | 2.7.4.21 | KCS1 | -
R_PMI1346PS: Diphosphoinositol 1 3 4 6 tetrakisphosphate synthase | ATP + 1D myo Inositol 1 3 4 5 6 pentakisphosphate → ADP + Diphosphoinositol_tetrakisphosphate | cytosol | - | KCS1 | -

Genes: PLB1, PLB2, PLB3, SPO14, KCS1